Gut microbiome atlas model msp_1404: Sulfur metabolism
Organism: Prevotella bivia (metagenomic species pangenome msp_1404)
5 reactions.
The model file names no subsystems; reactions are grouped by the subsystem or pathway that their identifiers have in BiGG, VMH, KEGG or MetaCyc, so a group may be only a fragment of its pathway.

reaction | equation | compartment | EC | gene rule | PMID
3'-Phospho-5'-adenylyl sulfate 3'(2')-phosphohydrolase | H2O + 3-phosphoadenylylsulfate => Phosphate + H+ + APS | cytosol | 3.1.3.7 | - | -
AMP,sulfite:(FAD) oxidoreductase | APS + FADH2 => FAD + AMP + Sulfite | cytosol | 1.8.99.2 | - | -
Sulfite:oxygen oxidoreductase | H2O + O2 + Sulfite => H2O2 + Sulfate + H+ | cytosol | 1.8.3.1 | - | -
hydrogen-sulfide:NADP+ oxidoreductase | 3 NADPH + 4 H+ + Sulfite => 3 H2O + 3 NADP + H2S | cytosol | 1.8.1.2, 1.8.2.2 | - | -
Sulfur:oxygen oxidoreductase | H2O + O2 + S => H+ + Sulfite | cytosol | 1.13.11.18 | - | -